Fatty acid metabolism - Methanosarcina mazei Go1
KEGG pathway mma01212
Organism: Methanosarcina mazei Go1 (Prokaryotes > Archaea > Methanobacteriota > Methanosarcina)
Projected from a reference pathway through KEGG orthologs, so not all of it need apply to this organism.
Class: Pathway map

Reactions
Acetoacetyl-[acp] => (3R)-3-Hydroxybutanoyl-[acyl-carrier protein]. (3R)-3-Hydroxybutanoyl-[acyl-carrier protein] + NADP+ <=> Acetoacetyl-[acp] + NADPH + H+ (R04533, EC 1.1.1.100). Catalysed by 3-oxoacyl-[acyl-carrier protein] reductase: MM_3225.
3-Oxohexanoyl-[acp] => (3R)-3-Hydroxyhexanoyl-[acyl-carrier protein]. (3R)-3-Hydroxyhexanoyl-[acyl-carrier protein] + NADP+ <=> 3-Oxohexanoyl-[acp] + NADPH + H+ (R04953, EC 1.1.1.100). Catalysed by 3-oxoacyl-[acyl-carrier protein] reductase: MM_3225.
3-Oxooctanoyl-[acp] => (3R)-3-Hydroxyoctanoyl-[acyl-carrier protein]. (3R)-3-Hydroxyoctanoyl-[acyl-carrier protein] + NADP+ <=> 3-Oxooctanoyl-[acp] + NADPH + H+ (R04536, EC 1.1.1.100). Catalysed by 3-oxoacyl-[acyl-carrier protein] reductase: MM_3225.
3-Oxodecanoyl-[acp] => (3R)-3-Hydroxydecanoyl-[acyl-carrier protein]. (3R)-3-Hydroxydecanoyl-[acyl-carrier protein] + NADP+ <=> 3-Oxodecanoyl-[acp] + NADPH (R04534, EC 1.1.1.100). Catalysed by 3-oxoacyl-[acyl-carrier protein] reductase: MM_3225.
3-Oxododecanoyl-[acp] => (3R)-3-Hydroxydodecanoyl-[acyl-carrier protein]. (3R)-3-Hydroxydodecanoyl-[acyl-carrier protein] + NADP+ <=> 3-Oxododecanoyl-[acp] + NADPH + H+ (R04964, EC 1.1.1.100). Catalysed by 3-oxoacyl-[acyl-carrier protein] reductase: MM_3225.
3-Oxotetradecanoyl-[acp] => (3R)-3-Hydroxytetradecanoyl-[acyl-carrier protein]. (3R)-3-Hydroxytetradecanoyl-[acyl-carrier protein] + NADP+ <=> 3-Oxotetradecanoyl-[acp] + NADPH + H+ (R04566, EC 1.1.1.100). Catalysed by 3-oxoacyl-[acyl-carrier protein] reductase: MM_3225.
3-Oxohexadecanoyl-[acp] => (3R)-3-Hydroxypalmitoyl-[acyl-carrier protein]. (3R)-3-Hydroxypalmitoyl-[acyl-carrier protein] + NADP+ <=> 3-Oxohexadecanoyl-[acp] + NADPH + H+ (R04543, EC 1.1.1.100). Catalysed by 3-oxoacyl-[acyl-carrier protein] reductase: MM_3225.
3-Oxohexanoyl-CoA <=> Butanoyl-CoA + Acetyl-CoA. Acetyl-CoA + Butanoyl-CoA <=> CoA + 3-Oxohexanoyl-CoA (R01177, EC 2.3.1.9). Catalysed by acetyl-CoA C-acetyltransferase: MM_0870.
Acetoacetyl-CoA <=> Acetyl-CoA. 2 Acetyl-CoA <=> CoA + Acetoacetyl-CoA (R00238, EC 2.3.1.9). Catalysed by acetyl-CoA C-acetyltransferase: MM_0870.
3-Oxostearoyl-[acp] => (3R)-3-Hydroxyoctadecanoyl-[acyl-carrier protein]. 3-Oxostearoyl-[acp] + NADPH + H+ <=> (3R)-3-Hydroxyoctadecanoyl-[acyl-carrier protein] + NADP+ (R07763, EC 1.1.1.100). Catalysed by 3-oxoacyl-[acyl-carrier protein] reductase: MM_3225.
